Sphingolipid metabolism in Salmonella enterica subsp enterica serovar Senftenberg str SS209
Subsystem of AGORA2 Salmonella enterica subsp enterica serovar Senftenberg str SS209, a genome-scale metabolic model of Salmonella enterica subsp enterica serovar Senftenberg str SS209, version 2.01. It holds 10 reactions and 7 genes.

- N-Acetyl-D-galactosaminyl-1,4-beta-N-acetylneuraminyl-2,3-alpha-D- galactosyl-1,4-beta-D-glucosylceramide + Water ⇌ N-acetylneuraminate + GA2 in the cytosol. N-Acetyl-D-galactosaminyl-(N-acetylneuraminyl)-D-galactosyl-D-glucosylceramide Hydrolase, encoded by WP_000871542.1 or SS209_RS10275.
- beta-D-Galactosyl-1,4-beta-D-glucosylceramide + N-acetylneuraminate ⇌ alpha-N-acetylneuraminosyl-(2->3)-beta-D-galactosyl-(1->4)-beta-D-glucosylceramide(1-) + Water in the cytosol. (N-Acetylneuraminyl)-D-galactosyl-D-glucosylceramide hydrolase, encoded by SS209_RS10275 or WP_000871542.1.
- ceramide 1-phosphate(2-) + Water → N-acylsphingosine + hydrogenphosphate in the cytosol. Phosphatidate Phosphatase (EC 3.1.3.4), encoded by WP_000840117.1.
- N-acylsphingosine + Phosphatidylcholine → diglyceride + sphingomyelin betaine in the cytosol. Sphingomyelin Synthase (Homo Sapiens), encoded by WP_000458893.1.
- Water + sphingomyelin betaine → choline phosphate(1-) + N-acylsphingosine + proton in the cytosol. Sphingomyelin Phosphodiesterase (EC 3.1.4.12), encoded by WP_000589491.1 or SS209_RS23995.
- Phosphodimethylethanolamine + S-Adenosyl-L-methionine ⇌ S-Adenosyl-L-homocysteine + choline phosphate(1-) in the cytosol. S-Adenosyl-L-Methionine:Phosphodimethylethanolamine N-Methyltransferase (EC 2.1.1.103), encoded by WP_000138955.1.
- N-methylethanolaminium phosphate(1-) + S-Adenosyl-L-methionine ⇌ Phosphodimethylethanolamine + S-Adenosyl-L-homocysteine + 2 proton in the cytosol. S-Adenosyl-L-Methionine:Methylethanolamine Phosphate N-Methyltransferase (EC 2.1.1.103), encoded by WP_000138955.1.
- Water + sphingosine 1-phosphate(1-) → hydrogenphosphate + sphingosine(1+) in the cytosol. Phosphatidate Phosphatase (EC 3.1.3.4), encoded by WP_000840117.1.
- N-acetylneuraminosyl-D-galactosyl-N-acetyl-D-galactosaminyl-(N-acetylneuraminosyl)-D-galactosyl-D-glucosylceramide dianion + Water → N-acetylneuraminate + ganglioside GM1 in the cytosol. Sialidase, Cytosol (Neu2), encoded by SS209_RS10275 or WP_000871542.1.
- Water + (2S,3R)-2-azaniumyl-3-hydroxyoctadecyl phosphate → hydrogenphosphate + sphinganine(1+) in the cytosol. 3-Sn-Phosphatidate Phosphohydrolase Sphingolipid Metabolism (EC 3.1.3.4), encoded by WP_000840117.1.

Genes: WP_000871542.1, SS209_RS10275, WP_000840117.1, WP_000589491.1, SS209_RS23995, WP_000458893.1, WP_000138955.1